One subsystem of Dethiosulfovibrio_0 (cgj-tang/MAMBO_MCMC_run), a genome-scale metabolic model of Dethiosulfovibrio peptidovorans DSM 11002: 5 reactions and 3 genes.
The model file names no subsystems; reactions are grouped by the subsystem or pathway that their identifiers have in BiGG, VMH, KEGG or MetaCyc, so a group may be only a fragment of its pathway.

- CDPcholine + 1-Alkyl-2-acylglycerol <=> CMP + H+ + 1-Radyl-2-acyl-sn-glycero-3-phosphocholine in the cytosol_0. rxn07266 (EC 2.7.8.2), encoded by fig|469381.5.peg.1584.
- CMP + 2 H+ + Plasmenylethanolamine <=> CDPethanolamine + 1-Alkenyl-2-acylglycerol in the cytosol_0. rxn07261 (EC 2.7.8.1), encoded by fig|469381.5.peg.949.
- CDPethanolamine + 1-Alkyl-2-acylglycerol <=> CMP + 2 H+ + 1-Alkyl-2-acylglycerophosphoethanolamine in the cytosol_0. CDPethanolamine 1 alkyl 2 acylglycerol ethanolaminephosphotransferase (EC 2.7.8.1), encoded by fig|469381.5.peg.949.
- H2O + 2-Acyl-1-(1-alkenyl)-sn-glycero-3-phosphate <=> Phosphate + H+ + 1-Alkenyl-2-acylglycerol in the cytosol_0. rxn07260 (EC 3.1.3.-), encoded by fig|469381.5.peg.705.
- CDPcholine + 1-Alkyl-2-acetyl-sn-glycerol <=> CMP + H+ + 2-Acetyl-1-alkyl-sn-glycero-3-phosphocholine in the cytosol_0. CDP-choline:1-alkyl-2-acetylglycerol cholinephosphotransferase (EC 2.7.8.2), encoded by fig|469381.5.peg.1584.

Subsystem: Ether lipid metabolism